Lactobacillus helveticus strain Lh 12 (Tjmoutinho/Lactobacillus): Valine, leucine and isoleucine degradation
Organism: Lactobacillus helveticus
4 reactions and 2 genes.
The model file names no subsystems; reactions are grouped by the subsystem or pathway that their identifiers have in BiGG, VMH, KEGG or MetaCyc, so a group may be only a fragment of its pathway.

reaction | equation | compartment | EC | gene rule | PMID
rxn01575_c: L-Isoleucine:2-oxoglutarate aminotransferase | 2-Oxoglutarate + L-Isoleucine ⇌ L-Glutamate + 3MOP | cytosol | 2.6.1.42 | 1587__SBML_DOT!SBML_DOT__peg_._927 | -
rxn00903_c: L-Valine:2-oxoglutarate aminotransferase | 2-Oxoglutarate + L-Valine ⇌ L-Glutamate + 3-Methyl-2-oxobutanoate | cytosol | 2.6.1.42, 2.6.1.6 | 1587__SBML_DOT!SBML_DOT__peg_._927 | -
rxn00806_c: L-Leucine:2-oxoglutarate aminotransferase | 2-Oxoglutarate + L-Leucine ⇌ L-Glutamate + 4MOP | cytosol | 2.6.1.42, 2.6.1.6, 2.6.1.67 | 1587__SBML_DOT!SBML_DOT__peg_._927 | -
rxn00676_c: acetyl-CoA:propanoyl-CoA 2-C-acetyltransferase | Acetyl-CoA + Propionyl-CoA ⇌ CoA + 2-Methylacetoacetyl-CoA | cytosol | 2.3.1.16, 2.3.1.9 | 1587__SBML_DOT!SBML_DOT__peg_._212 | -

Genes: 1587__SBML_DOT!SBML_DOT__peg_._927, 1587__SBML_DOT!SBML_DOT__peg_._212